Pentose and glucuronate interconversions in Methylobacterium sp. (strain 4-46)
Subsystem of Path2Models BMID000000141807, a genome-scale metabolic model of Methylobacterium sp. (strain 4-46). It holds 9 reactions and 18 genes.
The model assigns no subsystems; reactions are grouped by the KEGG pathway of their KEGG reaction, so a group may be only a fragment of its pathway. Arrows are two-way because the pipeline did not curate directions.

- D-xylulose 5-phosphate(2-) ⇌ D-ribulose 5-phosphate(2-) in the intracellular. D-Ribulose-5-phosphate 3-epimerase (EC 5.1.3.1), encoded by M446_5429 or MetaCyc_GI2I_2196_MONOMER or MetaCyc_GI2I_5493_MONOMER.
- H(+) + diphosphate(3-) + UDP-D-glucose(2-) ⇌ H(+) + UTP (3-) + alpha-D-glucose 1-phosphate(2-) in the intracellular. UTP:alpha-D-glucose-1-phosphate uridylyltransferase (EC 2.7.7.9), encoded by M446_1805 or MetaCyc_GI2I_1816_MONOMER.
- 5-dehydro-4-deoxy-D-glucuronate ⇌ 3-deoxy-D-glycero-hexo-2,5-diulosonate in the intracellular. 5-Dehydro-4-deoxy-D-glucuronate ketol-isomerase (EC 5.3.1.17), encoded by M446_1710 or MetaCyc_GI2I_1721_MONOMER.
- H(+) + NADH(2-) + 3-deoxy-D-glycero-hexo-2,5-diulosonate ⇌ 2-dehydro-3-deoxy-D-gluconate + NAD(+) in the intracellular. 2-Dehydro-3-deoxy-D-gluconate:NAD+ 5-oxidoreductase (EC 1.1.1.125, 1.1.1.127), encoded by M446_1709 or MetaCyc_GI2I_1720_MONOMER.
- H2O + 2-dehydro-3-deoxy-D-gluconate ⇌ D-altronate in the intracellular. D-altronate hydro-lyase (2-dehydro-3-deoxy-D-gluconate-forming) (EC 4.2.1.7), encoded by M446_6599.
- H2O + UDP-D-glucose(2-) + 2 NAD(+) ⇌ 3 H(+) + 2 NADH(2-) + UDP-alpha-D-glucuronate(3-) in the intracellular. UDP-glucose:NAD+ 6-oxidoreductase (EC 1.1.1.22), encoded by M446_5192 or MetaCyc_GI2I_5248_MONOMER.
- H2O + NADP(+) + 2,5-dioxopentanoate ⇌ 2 H(+) + 2-oxoglutarate + NADPH in the intracellular. 2,5-dioxopentanoate:NADP+ 5-oxidoreductase (EC 1.2.1.-, 1.2.1.26, 1.2.1.3), encoded by M446_2779 or M446_3186 or M446_3615 or M446_6813 or MetaCyc_GI2I_1184_MONOMER.
- H2O + Pectate ⇌ alpha-D-galacturonate + Pectate in the intracellular. Poly(1,4-alpha-D-galacturonate) galacturonohydrolase (EC 3.2.1.15, 3.2.1.67), encoded by M446_7020.
- H2O + Pectate ⇌ alpha-D,alpha-D-digalacturonate + Pectate in the intracellular. Poly(1,4-alpha-D-galacturonate) glycanohydrolase (EC 3.2.1.15), encoded by M446_7020.